Cysteine Metabolism in an organism or community that the file does not name
Subsystem of iIS312_20260219_3985 (ranaabarghout/kinGEMs), a genome-scale metabolic model of an organism or community that the file does not name. It holds 6 reactions and 5 genes.
The model file names no subsystems; reactions are grouped by the subsystem or pathway that their identifiers have in BiGG, VMH, KEGG or MetaCyc, so a group may be only a fragment of its pathway.

1. Serine O-acetyltransferase (SERAT), EC 2.3.1.30
   Acetyl-CoA + L-Serine → O-Acetyl-L-serine + CoA  (cytosol)
   Genes: TCDM_02781

2. O-acetyl-L-serine sulfhydrylase (SLCYSS), EC 2.5.1.47
   O-Acetyl-L-serine + Thiosulfate → Acetate + S-Sulfo-L-cysteine  (cytosol)
   Genes: TCDM_02303

3. Cysteine synthase (CYSS_2), EC 2.5.1.47, 2.5.1.65
   O-Acetyl-L-serine + Hydrogen sulfide → Acetate + L-Cysteine  (cytosol)
   Genes: TCDM_02303

4. Cysteine transaminase (CYSTA), EC 2.6.1.3, 2.6.1.1
   2-Oxoglutarate + L-Cysteine → L-Glutamate + Mercaptopyruvate  (cytosol)
   Genes: TCDM_00869 or TCDM_03633 Closed in the default model.

5. 3-mercaptopyruvate sulfurtransferase (MCPST), EC 2.8.1.2
   Hydrogen cyanide + Mercaptopyruvate → H+ + Pyruvate + Thiocyanate  (cytosol)
   Genes: TCDM_01945 Closed in the default model.

6. Cysteine synthase (Thiosulfate) (AHSERL5i)
   O-Acetyl-L-serine + Reduced tryparedoxin + Thiosulfate → Acetate + L-Cysteine + H+ + Sulfite + Oxidized tryparedoxin  (cytosol)
   Genes: TCDM_02303

Genes: TCDM_00869, TCDM_03633, TCDM_02303, TCDM_01945, TCDM_02781